# Carbapenem biosynthesis - Arthrobacter sp. ATCC 21022
KEGG pathway arz00332
Organism: Arthrobacter sp. ATCC 21022 (Prokaryotes > Bacteria > Actinomycetota > Paenarthrobacter)
Projected from a reference pathway through KEGG orthologs, so not all of it need apply to this organism.
Only part of this genome's gene assignments is listed here.
Class: Metabolism > Biosynthesis of other secondary metabolites

Reactions
  L-Glutamate => L-Glutamyl 5-phosphate. ATP + L-Glutamate <=> ADP + L-Glutamyl 5-phosphate (R00239, EC 2.7.2.11). Catalysed by glutamate 5-kinase: AUT26_11685.
  L-Glutamyl 5-phosphate => L-Glutamate 5-semialdehyde. L-Glutamate 5-semialdehyde + Orthophosphate + NADP+ <=> L-Glutamyl 5-phosphate + NADPH + H+ (R03313, EC 1.2.1.41). Catalysed by glutamate-5-semialdehyde dehydrogenase: AUT26_11680.
